AGORA2 Edwardsiella tarda DT: Selenoamino acid metabolism
Organism: Edwardsiella tarda DT
3 reactions and 9 genes.

1. Se-Adenosylselenohomocysteine Hydrolase (SEAHCYSHYD), EC 3.3.1.1
   H2O + Se-Adenosylselenohomocysteine -> Adenosine + Selenohomocysteine  (cytosol)
   Genes: WP_035606362.1 or WP_001351729.1 or ETDT_RS13145 or ETDT_RS13325

2. Selanocystathionine Beta-Synthase (SELCYSTS), EC 4.2.1.22
   Selenohomocysteine + L-serine -> H2O + Selenocystathionine  (cytosol)
   Genes: ETDT_RS12960

3. Selenophosphate Synthase (SELNPS), EC 2.7.9.3
   ATP + H2O + Selenide -> AMP + phosphate + Selenophosphate  (cytosol)
   Genes: (WP_035604938.1 or ETDT_RS09760) or (WP_035602212.1 or glpE [WP_005290579.1])